# Glycolysis / Gluconeogenesis - Synechococcus elongatus UTEX 2973
KEGG pathway syu00010
Organism: Synechococcus elongatus UTEX 2973 (Prokaryotes > Bacteria > Cyanobacteriota > Synechococcus)
Derived from the reference map by orthology, which does not show that the pathway is active here.
Class: Metabolism > Carbohydrate metabolism

Glycolysis (Embden-Meyerhof pathway), glucose => pyruvate (module M00001, complete in this genome):
1. alpha-D-Glucose => alpha-D-Glucose 6-phosphate. ATP + alpha-D-Glucose <=> ADP + alpha-D-Glucose 6-phosphate (R01786, EC 2.7.1.2). Catalysed by glucokinase: M744_01930; glucokinase: M744_05825.
2. alpha-D-Glucose 6-phosphate <=> D-Fructose 6-phosphate (R13199, EC 5.3.1.9). Catalysed by glucose-6-phosphate isomerase: pgi (M744_06260).
3. D-Fructose 6-phosphate => D-Fructose 1,6-bisphosphate. ATP + D-Fructose 6-phosphate <=> ADP + D-Fructose 1,6-bisphosphate (R00756, EC 2.7.1.11). Catalysed by ATP-dependent phosphofructokinase / diphosphate-dependent phosphofructokinase: M744_13890.
4. D-Fructose 1,6-bisphosphate <=> Glycerone phosphate + D-Glyceraldehyde 3-phosphate (R01068, EC 4.1.2.13). Catalysed by fructose-bisphosphate aldolase, class II: M744_09355.
5. Glycerone phosphate <=> D-Glyceraldehyde 3-phosphate. D-Glyceraldehyde 3-phosphate <=> Glycerone phosphate (R01015, EC 5.3.1.1). Catalysed by triosephosphate isomerase (TIM): M744_10330.
6. D-Glyceraldehyde 3-phosphate <=> 3-Phospho-D-glyceroyl phosphate. D-Glyceraldehyde 3-phosphate + Orthophosphate + NAD+ <=> 3-Phospho-D-glyceroyl phosphate + NADH + H+ (R01061, EC 1.2.1.12, 1.2.1.59). Catalysed by glyceraldehyde 3-phosphate dehydrogenase (phosphorylating): M744_01800; glyceraldehyde-3-phosphate dehydrogenase (NAD(P)+) (phosphorylating): M744_07770. Alternatively: D-Glyceraldehyde 3-phosphate + Orthophosphate + NADP+ <=> 3-Phospho-D-glyceroyl phosphate + NADPH + H+ (R01063, EC 1.2.1.59). Catalysed by glyceraldehyde-3-phosphate dehydrogenase (NAD(P)+) (phosphorylating): M744_07770.
7. 3-Phospho-D-glyceroyl phosphate <=> 3-Phospho-D-glycerate. ATP + 3-Phospho-D-glycerate <=> ADP + 3-Phospho-D-glyceroyl phosphate (R01512, EC 2.7.2.3). Catalysed by phosphoglycerate kinase: pgk (M744_11085).
8. 3-Phospho-D-glycerate <=> 2-Phospho-D-glycerate. 2-Phospho-D-glycerate <=> 3-Phospho-D-glycerate (R01518, EC 5.4.2.12). Catalysed by 2,3-bisphosphoglycerate-independent phosphoglycerate mutase: M744_00620.
9. 2-Phospho-D-glycerate <=> Phosphoenolpyruvate. 2-Phospho-D-glycerate <=> Phosphoenolpyruvate + H2O (R00658, EC 4.2.1.11). Catalysed by enolase 1/2/3: eno (M744_13630).
10. Phosphoenolpyruvate => Pyruvate. ATP + Pyruvate <=> ADP + Phosphoenolpyruvate (R00200, EC 2.7.1.40). Catalysed by pyruvate kinase: M744_02585.

Pyruvate oxidation, pyruvate => acetyl-CoA (module M00307, complete in this genome):
1. Pyruvate + Thiamin diphosphate => 2-(alpha-Hydroxyethyl)thiamine diphosphate. Pyruvate + Thiamin diphosphate <=> 2-(alpha-Hydroxyethyl)thiamine diphosphate + CO2 (R00014, EC 1.2.4.1). Catalysed by pyruvate dehydrogenase E1 component subunit alpha: M744_06705; pyruvate dehydrogenase E1 component subunit beta: M744_02350.
2. 2-(alpha-Hydroxyethyl)thiamine diphosphate + Enzyme N6-(lipoyl)lysine <=> [Dihydrolipoyllysine-residue acetyltransferase] S-acetyldihydrolipoyllysine + Thiamin diphosphate (R03270, EC 1.2.4.1). Catalysed by pyruvate dehydrogenase E1 component subunit alpha: M744_06705; pyruvate dehydrogenase E1 component subunit beta: M744_02350.
3. [Dihydrolipoyllysine-residue acetyltransferase] S-acetyldihydrolipoyllysine <=> Acetyl-CoA + Enzyme N6-(dihydrolipoyl)lysine. Acetyl-CoA + Enzyme N6-(dihydrolipoyl)lysine <=> CoA + [Dihydrolipoyllysine-residue acetyltransferase] S-acetyldihydrolipoyllysine (R02569, EC 2.3.1.12). Catalysed by pyruvate dehydrogenase E2 component (dihydrolipoyllysine-residue acetyltransferase): M744_11335.
Alternative to steps 1-3: Pyruvate => Acetyl-CoA. Pyruvate + CoA + NAD+ <=> Acetyl-CoA + CO2 + NADH + H+ (R00209, EC 1.2.1.104). Catalysed by pyruvate dehydrogenase E1 component subunit alpha: M744_06705; pyruvate dehydrogenase E1 component subunit beta: M744_02350; dihydrolipoyl dehydrogenase: M744_10660; pyruvate dehydrogenase E2 component (dihydrolipoyllysine-residue acetyltransferase): M744_11335. Alternatively: 2 Reduced ferredoxin + Acetyl-CoA + CO2 + 2 H+ <=> 2 Oxidized ferredoxin + Pyruvate + CoA (R01196, EC 1.2.7.1). Catalysed by pyruvate-ferredoxin/flavodoxin oxidoreductase: M744_04340. Alternatively: Pyruvate + CoA + Oxidized flavodoxin <=> Acetyl-CoA + CO2 + Reduced flavodoxin (R10866, EC 1.2.8.1). Catalysed by pyruvate-ferredoxin/flavodoxin oxidoreductase: M744_04340.
4. Enzyme N6-(dihydrolipoyl)lysine <=> Enzyme N6-(lipoyl)lysine. Enzyme N6-(dihydrolipoyl)lysine + NAD+ <=> Enzyme N6-(lipoyl)lysine + NADH + H+ (R07618, EC 1.8.1.4). Catalysed by dihydrolipoyl dehydrogenase: M744_10660.

Further reactions:
D-Fructose 1,6-bisphosphate => D-Fructose 6-phosphate. D-Fructose 1,6-bisphosphate + H2O <=> D-Fructose 6-phosphate + Orthophosphate (R00762, EC 3.1.3.11). Catalysed by fructose-1,6-bisphosphatase I: M744_04600; fructose-1,6-bisphosphatase II / sedoheptulose-1,7-bisphosphatase: M744_00435.
beta-D-Glucose => beta-D-Glucose 6-phosphate. ATP + beta-D-Glucose <=> ADP + beta-D-Glucose 6-phosphate (R01600, EC 2.7.1.2). Catalysed by glucokinase: M744_01930; glucokinase: M744_05825.
alpha-D-Glucose 6-phosphate <=> beta-D-Glucose 6-phosphate (R02739, EC 5.1.3.15, 5.3.1.9). Catalysed by glucose-6-phosphate 1-epimerase: M744_12510; glucose-6-phosphate isomerase: pgi.
alpha-D-Glucose 6-phosphate <=> beta-D-Fructose 6-phosphate (R02740, EC 5.3.1.9). Catalysed by glucose-6-phosphate isomerase: pgi.
D-Fructose 6-phosphate <=> D-Fructose 1,6-bisphosphate. Diphosphate + D-Fructose 6-phosphate <=> Orthophosphate + D-Fructose 1,6-bisphosphate (R00764, EC 2.7.1.90). Catalysed by ATP-dependent phosphofructokinase / diphosphate-dependent phosphofructokinase: M744_13890.
Pyruvate <=> Phosphoenolpyruvate. ATP + Pyruvate + H2O <=> AMP + Phosphoenolpyruvate + Orthophosphate (R00199, EC 2.7.9.2). Catalysed by pyruvate, water dikinase: M744_12840.
Acetate => Acetyl-CoA. ATP + Acetate + CoA <=> AMP + Diphosphate + Acetyl-CoA (R00235, EC 6.2.1.1). Catalysed by acetyl-CoA synthetase: M744_09855.
Acetaldehyde <=> Acetate. Acetaldehyde + NAD+ + H2O <=> Acetate + NADH + H+ (R00710, EC 1.2.1.3). Catalysed by aldehyde dehydrogenase (NAD+): M744_00515.
Ethanol <=> Acetaldehyde. Ethanol + NAD+ <=> Acetaldehyde + NADH + H+ (R00754, EC 1.1.1.1). Catalysed by S-(hydroxymethyl)glutathione dehydrogenase / alcohol dehydrogenase: M744_00670.
D-Glucose 1-phosphate => alpha-D-Glucose. D-Glucose 1-phosphate + H2O <=> alpha-D-Glucose + Orthophosphate (R00947, EC 3.1.3.10). Catalysed by glucose-1-phosphatase: M744_11675.
D-Glucose 1-phosphate <=> alpha-D-Glucose 6-phosphate (R00959, EC 5.4.2.2). Catalysed by phosphoglucomutase: M744_02280.

Modules complete in this genome:
Glycolysis, core module involving three-carbon compounds (M00002)
Glycolysis (Embden-Meyerhof pathway), glucose => pyruvate (M00001)
Pyruvate oxidation, pyruvate => acetyl-CoA (M00307)
